Degradation of aromatic compounds - Chlamydia trachomatis L2/434/Bu
KEGG pathway ctb01220
Organism: Chlamydia trachomatis L2/434/Bu (Prokaryotes > Bacteria > Chlamydiota > Chlamydia)
Derived from the reference map by orthology, which does not show that the pathway is active here.
Class: Pathway map

## Reactions
* Phenol => 4-Hydroxybenzoate. 4-Hydroxybenzoate <=> Phenol + CO2 (R01238, EC 4.1.1.61). Catalysed by flavin prenyltransferase: CTL0472.
